# Sulfur metabolism - Saccharolobus islandicus M.14.25
KEGG pathway sia00920
Organism: Saccharolobus islandicus M.14.25 (Prokaryotes > Archaea > Thermoproteota > Saccharolobus)
Genes are placed on KEGG's reference pathway by orthology. The organism may not use every step.
Class: Metabolism > Energy metabolism

Reactions
  Sulfate <=> Adenylyl sulfate. ATP + Sulfate <=> Diphosphate + Adenylyl sulfate (R00529, EC 2.7.7.4). Catalysed by sulfate adenylyltransferase: M1425_2416.
  3'-Phosphoadenylyl sulfate => Sulfite. Thioredoxin + 3'-Phosphoadenylyl sulfate <=> Thioredoxin disulfide + Sulfite + Adenosine 3',5'-bisphosphate (R02021, EC 1.8.4.8). Catalysed by phosphoadenosine phosphosulfate reductase: M1425_2417.
  Thiosulfate => Tetrathionate. 2 Thiosulfate + Decylubiquinone <=> Tetrathionate + Decylubiquinol (R07177, EC 1.8.5.2). Catalysed by thiosulfate dehydrogenase (quinone) small subunit: M1425_0762; thiosulfate dehydrogenase (quinone) large subunit: M1425_0763.
  Sulfur => Hydrogen sulfide. Sulfur + Reduced acceptor <=> Hydrogen sulfide + Acceptor (R03533). Catalysed by sulfur reductase molybdopterin subunit: M1425_0531; sulfur reductase FeS subunit: M1425_0532; sulfur reductase membrane anchor: M1425_0533.
  O-Succinyl-L-homoserine + Hydrogen sulfide => Succinate + L-Homocysteine. O-Succinyl-L-homoserine + Hydrogen sulfide <=> L-Homocysteine + Succinate (R01288, EC 2.5.1.48). Catalysed by cystathionine gamma-synthase: M1425_0165.
  Hydrogen sulfide => Polysulfide. n Hydrogen sulfide + n Quinone <=> Polysulfide + n Hydroquinone (R10152, EC 1.8.5.4). Catalysed by sulfide:quinone oxidoreductase: M1425_0072, M1425_2422, M1425_2682.
  Methanethiol => Hydrogen sulfide. Methanethiol + Oxygen + H2O <=> Hydrogen sulfide + Formaldehyde + Hydrogen peroxide (R01851, EC 1.8.3.4). Catalysed by methanethiol oxidase: M1425_2447.
  Thiosulfate => Sulfite. Thiosulfate + Cyanide ion <=> Sulfite + Thiocyanate (R01931, EC 2.8.1.1). Catalysed by thiosulfate/3-mercaptopyruvate sulfurtransferase: M1425_1205, M1425_2420.
  Sulfur => Hydrogen sulfide. Hydrogen sulfide + NAD+ <=> Sulfur + NADH + H+ (R10419, EC 1.8.1.18). Catalysed by CoA-dependent NAD(P)H sulfur oxidoreductase: M1425_0094.
  Sulfur => Hydrogen sulfide. Hydrogen sulfide + NADP+ <=> Sulfur + NADPH + H+ (R10438, EC 1.8.1.18). Catalysed by CoA-dependent NAD(P)H sulfur oxidoreductase: M1425_0094.

Compounds on the reference map, across all species
Acetate; 3'-Phosphoadenylyl sulfate; Adenosine 3',5'-bisphosphate; Sulfate; L-Serine; Sulfur; Sulfite; L-Cysteine; L-Homocysteine; Adenylyl sulfate; L-Homoserine; Hydrogen sulfide; Thiosulfate; Cystathionine; O-Acetyl-L-serine; O-Acetyl-L-homoserine; O-Succinyl-L-homoserine; Trithionate

Modules complete in this genome
  Sulfur reduction, sulfur => sulfide (M00986)
